Fatty acid degradation in Saccharomyces cerevisiae S288C
Subsystem of Model Exported from COBRA Toolbox (hongzhonglu/yeast_GEM_multi_omics_analysis), a genome-scale metabolic model of Saccharomyces cerevisiae S288C. It holds 38 reactions and 2 genes.

1. acetyl-CoA C-acetyltransferase (r_0103)
   2 acetyl-CoA ⇌ acetoacetyl-CoA + coenzyme A  (cytoplasm)
   Genes: ERG10

2. acetyl-CoA C-acetyltransferase (r_0104)
   2 acetyl-CoA ⇌ acetoacetyl-CoA + coenzyme A  (cytoplasm)
   Genes: ERG10

3. 2-enoyl-CoA hydratase (3-hydroxydecanoyl-CoA) (r_2248)
   H2O + trans-dec-2-enoyl-CoA → (R)-3-hydroxydecanoyl-CoA  (cytoplasm)
   Genes: FOX2

4. 3-hydroxyacyl-CoA dehydrogenase (3-oxodecanoyl-CoA) (r_2266)
   (R)-3-hydroxydecanoyl-CoA + NAD → 3-oxodecanoyl-CoA + H+ + NADH  (cytoplasm)
   Genes: FOX2

5. 2-enoyl-CoA hydratase (3-hydroxydodecanoyl-CoA) (r_2249)
   H2O + trans-dodec-2-enoyl-CoA → (R)-3-hydroxylauroyl-CoA  (cytoplasm)
   Genes: FOX2

6. 3-hydroxyacyl-CoA dehydrogenase (3-oxododecanoyl-CoA) (r_2267)
   (R)-3-hydroxylauroyl-CoA + NAD → 3-oxolauroyl-CoA + H+ + NADH  (cytoplasm)
   Genes: FOX2

7. 2-enoyl-CoA hydratase (3-hydroxytetradecanoyl-CoA) (r_2250)
   H2O + trans-tetradec-2-enoyl-CoA → (S)-3-hydroxytetradecanoyl-CoA  (cytoplasm)
   Genes: FOX2

8. 3-hydroxyacyl-CoA dehydrogenase (3-oxotetradecanoyl-CoA) (r_0057)
   (S)-3-hydroxytetradecanoyl-CoA + NAD → 3-oxotetradecanoyl-CoA + H+ + NADH  (cytoplasm)
   Genes: FOX2

9. 2-enoyl-CoA hydratase (3-hydroxyhexadecanoyl-CoA) (r_2251)
   H2O + hexadec-2-enoyl-CoA → (S)-3-hydroxypalmitoyl-CoA  (cytoplasm)
   Genes: FOX2

10. 3-hydroxyacyl-CoA dehydrogenase (3-oxohexadecanoyl-CoA) (r_2268)
   (S)-3-hydroxypalmitoyl-CoA + NAD → 3-oxopalmitoyl-CoA + H+ + NADH  (cytoplasm)
   Genes: FOX2

11. 2-enoyl-CoA hydratase (3-hydroxyoctadecanoyl-CoA) (r_2252)
   H2O + trans-octadec-2-enoyl-CoA → 3-hydroxyoctadecanoyl-CoA  (cytoplasm)
   Genes: FOX2

12. 3-hydroxyacyl-CoA dehydrogenase (3-oxooctadecanoyl-CoA) (r_2269)
   3-hydroxyoctadecanoyl-CoA + NAD → 3-oxooctadecanoyl-CoA + H+ + NADH  (cytoplasm)
   Genes: FOX2

13. 2-enoyl-CoA hydratase (3-hydroxyhexacosanoyl-CoA) (r_2253)
   H2O + trans-hexacos-2-enoyl-CoA → (S)-3-hydroxyhexacosanoyl-CoA  (cytoplasm)
   Genes: FOX2

14. 3-hydroxyacyl-CoA dehydrogenase (3-oxohexacosanoyl-CoA) (r_2270)
   (S)-3-hydroxyhexacosanoyl-CoA + NAD → 3-oxohexacosanoyl-CoA + H+ + NADH  (cytoplasm)
   Genes: FOX2

15. 2-enoyl-CoA hydratase (3-hydroxybutanoyl-CoA) (r_2254)
   H2O + but-2-enoyl-CoA → 4 H+ + (R)-3-hydroxybutanoyl-CoA  (cytoplasm)
   Genes: FOX2
   Note: model.S(608,948) curated (PR #222)

16. 3-hydroxyacyl-CoA dehydrogenase (3-oxobutanoyl-CoA) (r_2271)
   NAD + (R)-3-hydroxybutanoyl-CoA → H+ + NADH + acetoacetyl-CoA  (cytoplasm)
   Genes: FOX2

17. 2-enoyl-CoA hydratase (3-hydroxyhexanoyl-CoA) (r_2255)
   H2O + trans-hex-2-enoyl-CoA → (R)-3-hydroxyhexanoyl-CoA  (cytoplasm)
   Genes: FOX2

18. 3-hydroxyacyl-CoA dehydrogenase (3-oxohexanoyl-CoA) (r_2272)
   NAD + (R)-3-hydroxyhexanoyl-CoA → H+ + NADH + 3-oxohexanoyl-CoA  (cytoplasm)
   Genes: FOX2

19. 2-enoyl-CoA hydratase (3-hydroxyoctanoyl-CoA) (r_2256)
   4 H+ + H2O + trans-oct-2-enoyl-CoA → (R)-3-hydroxyoctanoyl-CoA  (cytoplasm)
   Genes: FOX2
   Note: MetaNetX ID curated (PR #220) | model.S(608,950) curated (PR #222)

20. 3-hydroxyacyl-CoA dehydrogenase (3-oxooctanoyl-CoA) (r_2273)
   NAD + (R)-3-hydroxyoctanoyl-CoA → H+ + NADH + 3-oxooctanoyl-CoA  (cytoplasm)
   Genes: FOX2

21. 2-enoyl-CoA hydratase (3-hydroxyicosanoyl-CoA) (r_2257)
   H2O + trans-icos-2-enoyl-CoA → (R)-3-hydroxyicosanoyl-CoA  (cytoplasm)
   Genes: FOX2

22. 3-hydroxyacyl-CoA dehydrogenase (3-oxoicosanoyl-CoA) (r_2274)
   NAD + (R)-3-hydroxyicosanoyl-CoA → H+ + NADH + 3-oxoicosanoyl-CoA  (cytoplasm)
   Genes: FOX2

23. 2-enoyl-CoA hydratase (3-hydroxydocosanoyl-CoA) (r_2258)
   H2O + trans-docos-2-enoyl-CoA → (R)-3-hydroxydocosanoyl-CoA  (cytoplasm)
   Genes: FOX2

24. 3-hydroxyacyl-CoA dehydrogenase (3-oxodocosanoyl-CoA) (r_2275)
   NAD + (R)-3-hydroxydocosanoyl-CoA → H+ + NADH + 3-oxodocosanoyl-CoA  (cytoplasm)
   Genes: FOX2

25. 2-enoyl-CoA hydratase (3-hydroxytetracosanoyl-CoA) (r_2259)
   H2O + trans-tetracos-2-enoyl-CoA → (R)-3-hydroxytetracosanoyl-CoA  (cytoplasm)
   Genes: FOX2
   Note: MetaNetX ID curated (PR #220)

26. 3-hydroxyacyl-CoA dehydrogenase (3-oxotetracosanoyl-CoA) (r_2276)
   NAD + (R)-3-hydroxytetracosanoyl-CoA → H+ + NADH + 3-oxotetracosanoyl-CoA  (cytoplasm)
   Genes: FOX2

27. 2-enoyl-CoA hydratase (3-hydroxy-cis-hexadec-9-enoyl-CoA) (r_2260)
   H2O + trans-2,cis-9-hexadecadienoyl-CoA → (R)-3-hydroxy-cis-hexadec-9-enoyl-CoA  (cytoplasm)
   Genes: FOX2

28. 3-hydroxyacyl-CoA dehydrogenase (3-oxo-cis-hexadec-9-enoyl-CoA) (r_2277)
   NAD + (R)-3-hydroxy-cis-hexadec-9-enoyl-CoA → H+ + NADH + 3-oxo-cis-hexadec-9-enoyl-CoA  (cytoplasm)
   Genes: FOX2

29. 2-enoyl-CoA hydratase (3-hydroxy-cis-tetradec-7-enoyl-CoA) (r_2261)
   H2O + trans-2,cis-7-tetradecadienoyl-CoA → (R)-3-hydroxy-cis-tetradec-7-enoyl-CoA  (cytoplasm)
   Genes: FOX2

30. 3-hydroxyacyl-CoA dehydrogenase (3-oxo-cis-tetradec-7-enoyl-CoA) (r_2278)
   NAD + (R)-3-hydroxy-cis-tetradec-7-enoyl-CoA → H+ + NADH + 3-oxo-cis-tetradec-7-enoyl-CoA  (cytoplasm)
   Genes: FOX2

31. 2-enoyl-CoA hydratase (3-hydroxy-cis-dodec-5-enoyl-CoA) (r_2262)
   H2O + trans-2,cis-5-dodecadienoyl-CoA → (R)-3-hydroxy-cis-dodec-5-enoyl-CoA  (cytoplasm)
   Genes: FOX2

32. 3-hydroxyacyl-CoA dehydrogenase (3-oxo-cis-dodec-5-enoyl-CoA) (r_2279)
   NAD + (R)-3-hydroxy-cis-dodec-5-enoyl-CoA → H+ + NADH + 3-oxo-cis-dodec-5-enoyl-CoA  (cytoplasm)
   Genes: FOX2

33. 2-enoyl-CoA hydratase (3-hydroxy-cis-octadec-9-enoyl-CoA) (r_2263)
   4 H+ + H2O + trans-2,cis-9-octadecadienoyl-CoA → (R)-3-hydroxy-cis-octadec-9-enoyl-CoA  (cytoplasm)
   Genes: FOX2
   Note: model.S(608,957) curated (PR #222)

34. 3-hydroxyacyl-CoA dehydrogenase (3-oxo-cis-octadec-9-enoyl-CoA) (r_2280)
   NAD + (R)-3-hydroxy-cis-octadec-9-enoyl-CoA → H+ + NADH + 3-oxo-cis-octadec-9-enoyl-CoA  (cytoplasm)
   Genes: FOX2

35. 2-enoyl-CoA hydratase (3-hydroxy-cis-hexadec-7-enoyl-CoA) (r_2264)
   H2O + trans-2,cis-7-hexadecadienoyl-CoA → (R)-3-hydroxy-cis-hexadec-7-enoyl-CoA  (cytoplasm)
   Genes: FOX2

36. 3-hydroxyacyl-CoA dehydrogenase (3-oxo-cis-hexadec-7-enoyl-CoA) (r_2281)
   NAD + (R)-3-hydroxy-cis-hexadec-7-enoyl-CoA → H+ + NADH + 3-oxo-cis-hexadec-7-enoyl-CoA  (cytoplasm)
   Genes: FOX2

37. 2-enoyl-CoA hydratase (3-hydroxy-cis-tetradec-5-enoyl-CoA) (r_2265)
   H2O + trans-2,cis-5-tetradecadienoyl-CoA → (R)-3-hydroxy-cis-tetradec-5-enoyl-CoA  (cytoplasm)
   Genes: FOX2

38. 3-hydroxyacyl-CoA dehydrogenase (3-oxo-cis-tetradec-5-enoyl-CoA) (r_2282)
   NAD + (R)-3-hydroxy-cis-tetradec-5-enoyl-CoA → H+ + NADH + 3-oxo-cis-tetradec-5-enoyl-CoA  (cytoplasm)
   Genes: FOX2

Genes: FOX2, ERG10